One subsystem of gapfilled_cpd00104_c0 (C-CoMP-STC/GEM-mit1002), a genome-scale metabolic model of an organism or community that the file does not name: 7 reactions and 5 genes.
The model file names no subsystems; reactions are grouped by the subsystem or pathway that their identifiers have in BiGG, VMH, KEGG or MetaCyc, so a group may be only a fragment of its pathway.

1. D-arabino-hex-3-ulose-6-phosphate isomerase, EC 5.3.1.27
   D-arabino-6-Phospho-hex-3-ulose ⇌ D-fructose-6-phosphate  (cytosol)

2. ATP:D-fructose-6-phosphate 1-phosphotransferase, EC 2.7.1.11
   ATP + D-fructose-6-phosphate → ADP + H+ + D-fructose-1,6-bisphosphate  (cytosol)
   Genes: 1912

3. D-Fructose-1,6-bisphosphate 1-phosphohydrolase, EC 3.1.3.11
   H2O + D-fructose-1,6-bisphosphate → Phosphate + D-fructose-6-phosphate  (cytosol)
   Genes: 162

4. D-fructose-1,6-bisphosphate D-glyceraldehyde-3-phosphate-lyase (glycerone-phosphate-forming), EC 4.1.2.13
   D-fructose-1,6-bisphosphate ⇌ Glycerone-phosphate + Glyceraldehyde3-phosphate  (cytosol)
   Genes: 842

5. S-(hydroxymethyl)glutathione dehydrogenase, EC 1.-.-.-, 1.1.1.284
   NAD + S-(Hydroxymethyl)glutathione ⇌ NADH + H+ + S-Formylglutathione  (cytosol)
   Genes: 2985

6. S-Formylglutathione hydrolase, EC 3.1.2.12
   H2O + S-Formylglutathione ⇌ GSH + Formate + H+  (cytosol)
   Genes: 3305

7. S-(hydroxymethyl)glutathione synthase, EC 4.4.1.22
   GSH + Formaldehyde ⇌ S-(Hydroxymethyl)glutathione  (cytosol)

Genes: 1912, 2985, 162, 842, 3305

Subsystem: Methane metabolism